One subsystem of KBase model GCF_001572725.1, a genome-scale metabolic model of Serratia rubidaea: 7 reactions and 8 genes.
The model file names no subsystems; reactions are grouped by the subsystem or pathway that their identifiers have in BiGG, VMH, KEGG or MetaCyc, so a group may be only a fragment of its pathway.

reaction | equation | compartment | EC | gene rule | PMID
maltose glucohydrolase | H2O + Maltose → 2 D-Glucose | cytosol | 3.2.1.20 | (AXX16_RS08445 and AXX16_RS14325) or AXX16_RS20365 | -
Amylomaltase (maltotetraose) | Maltose + Maltotetraose ⇌ D-Glucose + Maltopentaose | cytosol | 2.4.1.25, 2.4.1.8, 3.2.1.20 | AXX16_RS03850 | -
Amylomaltase (maltopentaose) | Maltose + Maltopentaose ⇌ D-Glucose + Maltohexaose | cytosol | 2.4.1.25, 2.4.1.8, 3.2.1.20 | AXX16_RS03850 | -
alpha,alpha-Trehalose-6-phosphate phosphoglucohydrolase | H2O + Trehalose 6-phosphate ⇌ D-Glucose + D-glucose-6-phosphate | cytosol | 3.2.1.122, 3.2.1.93 | AXX16_RS00480 | -
Amylomaltase (maltotriose) | Maltose + Amylotriose ⇌ D-Glucose + Maltotetraose | cytosol | 2.4.1.25, 2.4.1.8, 3.2.1.20 | AXX16_RS03850 | -
cellobiose glucohydrolase | H2O + CELB → 2 beta-D-Glucose | cytosol | 3.2.1.21 | (AXX16_RS10675 and AXX16_RS07425) or AXX16_RS18810 | -
cellobiose glucohydrolase | H2O + CELB → 2 D-Glucose | cytosol | 3.2.1.21, 3.2.1.74 | AXX16_RS10675 and AXX16_RS07425 | -

Genes: AXX16_RS08445, AXX16_RS14325, AXX16_RS20365, AXX16_RS03850, AXX16_RS10675, AXX16_RS07425, AXX16_RS18810, AXX16_RS00480

Subsystem: Starch and sucrose metabolism